Staphylococcus_aureus_subsp._aureus_N315_SEED_model (yw595/SEED): Reactions with no subsystem (part 3 of 4)
Organism: Staphylococcus aureus subsp. aureus N315
634 reactions and 446 genes.

reaction | equation | compartment | EC | gene rule | PMID
rxn05393: 9-methyl-3-oxo-decanoyl-ACP:NADP+ oxidoreductase | NADPH + H+ + 9-methyl-3-oxo-decanoyl-ACP <=> NADP + 9-methyl-3-hydroxy-decanoyl-ACP | cytosol | 1.1.1.0 | peg.1109 | -
rxn05394: 9-methyl-3-hydroxy-decanoyl-ACP hydro-lyase | 9-methyl-3-hydroxy-decanoyl-ACP <=> H2O + 9-methyl-trans-dec-2-enoyl-ACP | cytosol | 4.2.1.0 | peg.1968 | -
rxn05441: 9-methyl-trans-dec-2-enoyl-ACP:NAD+ oxidoreductase (A-specific) | NADH + H+ + 9-methyl-trans-dec-2-enoyl-ACP => NAD + 9-methyl-decanoyl-ACP | cytosol | 1.3.1.0 | peg.893 | -
rxn05396: 9-methyl-decanoyl-ACP:malonyl-[acyl-carrier-protein] C-acyltransferase (decarboxylating) | H+ + Malonyl-acyl-carrierprotein- + 9-methyl-decanoyl-ACP => CO2 + ACP + 11-methyl-3-oxo-dodecanoyl-ACP | cytosol | 2.3.1.0 | peg.866 and peg.867 | -
rxn05397: 11-methyl-3-oxo-dodecanoyl-ACP:NADP+ oxidoreductase | NADPH + H+ + 11-methyl-3-oxo-dodecanoyl-ACP <=> NADP + 11-methyl-3-hydroxy-dodecanoyl-ACP | cytosol | 1.1.1.0 | peg.1109 | -
rxn05398: 11-methyl-3-hydroxy-dodecanoyl-ACP hydro-lyase | 11-methyl-3-hydroxy-dodecanoyl-ACP <=> H2O + 11-methyl-trans-dodec-2-enoyl-ACP | cytosol | 4.2.1.0 | peg.1968 | -
rxn05442: 11-methyl-trans-dodec-2-enoyl-ACP:NAD+ oxidoreductase (A-specific) | NADH + H+ + 11-methyl-trans-dodec-2-enoyl-ACP => NAD + 11-methyl-dodecanoyl-ACP | cytosol | 1.3.1.0 | peg.893 | -
rxn05400: 11-methyl-dodecanoyl-ACP:malonyl-[acyl-carrier-protein] C-acyltransferase (decarboxylating) | H+ + Malonyl-acyl-carrierprotein- + 11-methyl-dodecanoyl-ACP => CO2 + ACP + 13-methyl-3-oxo-tetra-decanoyl-ACP | cytosol | 2.3.1.0 | peg.866 and peg.867 | -
rxn05401: 13-methyl-3-oxo-tetra-decanoyl-ACP:NADP+ oxidoreductase | NADPH + H+ + 13-methyl-3-oxo-tetra-decanoyl-ACP <=> NADP + 13-methyl-3-hydroxy-tetra-decanoyl-ACP | cytosol | 1.1.1.0 | peg.1109 | -
rxn05402: 13-methyl-3-hydroxy-tetra-decanoyl-ACP hydro-lyase | 13-methyl-3-hydroxy-tetra-decanoyl-ACP <=> H2O + 13-methyl-trans-tetra-dec-2-enoyl-ACP | cytosol | 4.2.1.0 | peg.1968 | -
rxn05443: 13-methyl-trans-tetra-dec-2-enoyl-ACP:NAD+ oxidoreductase (A-specific) | NADH + H+ + 13-methyl-trans-tetra-dec-2-enoyl-ACP => NAD + 13-methyl-tetra-decanoyl-ACP | cytosol | 1.3.1.0 | peg.893 | -
rxn05404: 13-methyl-tetra-decanoyl-ACP:malonyl-[acyl-carrier-protein] C-acyltransferase (decarboxylating) | H+ + Malonyl-acyl-carrierprotein- + 13-methyl-tetra-decanoyl-ACP => CO2 + ACP + 15-methyl-3-oxo-hexa-decanoyl-ACP | cytosol | 2.3.1.0 | peg.866 and peg.867 | -
rxn05405: 15-methyl-3-oxo-hexa-decanoyl-ACP:NADP+ oxidoreductase | NADPH + H+ + 15-methyl-3-oxo-hexa-decanoyl-ACP <=> NADP + 15-methyl-3-hydroxy-hexa-decanoyl-ACP | cytosol | 1.1.1.0 | peg.1109 | -
rxn05406: 15-methyl-3-hydroxy-hexa-decanoyl-ACP hydro-lyase | 15-methyl-3-hydroxy-hexa-decanoyl-ACP <=> H2O + 15-methyl-trans-hexa-dec-2-enoyl-ACP | cytosol | 4.2.1.0 | peg.1968 | -
rxn05444: 15-methyl-trans-hexa-dec-2-enoyl-ACP:NAD+ oxidoreductase (A-specific) | NADH + H+ + 15-methyl-trans-hexa-dec-2-enoyl-ACP => NAD + 15-methyl-hexa-decanoyl-ACP | cytosol | 1.3.1.0 | peg.893 | -
rxn05410: 4-methyl-3-oxo-pentanoyl-ACP:NADP+ oxidoreductase | NADPH + H+ + 4-methyl-3-oxo-pentanoyl-ACP <=> NADP + 4-methyl-3-hydroxy-pentanoyl-ACP | cytosol | 1.1.1.0 | peg.1109 | -
rxn05411: 4-methyl-3-hydroxy-pentanoyl-ACP hydro-lyase | 4-methyl-3-hydroxy-pentanoyl-ACP <=> H2O + 4-methyl-trans-pent-2-enoyl-ACP | cytosol | 4.2.1.0 | peg.1968 | -
rxn05445: 4-methyl-trans-pent-2-enoyl-ACP:NAD+ oxidoreductase (A-specific) | NADH + H+ + 4-methyl-trans-pent-2-enoyl-ACP => NAD + 4-methyl-pentanoyl-ACP | cytosol | 1.3.1.0 | peg.893 | -
rxn05413: 4-methyl-pentanoyl-ACP:malonyl-[acyl-carrier-protein] C-acyltransferase (decarboxylating) | H+ + Malonyl-acyl-carrierprotein- + 4-methyl-pentanoyl-ACP => CO2 + ACP + 6-methyl-3-oxo-heptanoyl-ACP | cytosol | 2.3.1.0 | peg.866 and peg.867 | -
rxn05414: 6-methyl-3-oxo-heptanoyl-ACP:NADP+ oxidoreductase | NADPH + H+ + 6-methyl-3-oxo-heptanoyl-ACP <=> NADP + 6-methyl-3-hydroxy-heptanoyl-ACP | cytosol | 1.1.1.0 | peg.1109 | -
rxn05415: 6-methyl-3-hydroxy-heptanoyl-ACP hydro-lyase | 6-methyl-3-hydroxy-heptanoyl-ACP <=> H2O + 6-methyl-trans-hept-2-enoyl-ACP | cytosol | 4.2.1.0 | peg.1968 | -
rxn05446: 6-methyl-trans-hept-2-enoyl-ACP:NAD+ oxidoreductase (A-specific) | NADH + H+ + 6-methyl-trans-hept-2-enoyl-ACP => NAD + 6-methyl-heptanoyl-ACP | cytosol | 1.3.1.0 | peg.893 | -
rxn05417: 6-methyl-heptanoyl-ACP:malonyl-[acyl-carrier-protein] C-acyltransferase (decarboxylating) | H+ + Malonyl-acyl-carrierprotein- + 6-methyl-heptanoyl-ACP => CO2 + ACP + 8-methyl-3-oxo-nonanoyl-ACP | cytosol | 2.3.1.0 | peg.866 and peg.867 | -
rxn05418: 8-methyl-3-oxo-nonanoyl-ACP:NADP+ oxidoreductase | NADPH + H+ + 8-methyl-3-oxo-nonanoyl-ACP <=> NADP + 8-methyl-3-hydroxy-nonanoyl-ACP | cytosol | 1.1.1.0 | peg.1109 | -
rxn05419: 8-methyl-3-hydroxy-nonanoyl-ACP hydro-lyase | 8-methyl-3-hydroxy-nonanoyl-ACP <=> H2O + 8-methyl-trans-non-2-enoyl-ACP | cytosol | 4.2.1.0 | peg.1968 | -
rxn05447: 8-methyl-trans-non-2-enoyl-ACP:NAD+ oxidoreductase (A-specific) | NADH + H+ + 8-methyl-trans-non-2-enoyl-ACP => NAD + 8-methyl-nonanoyl-ACP | cytosol | 1.3.1.0 | peg.893 | -
rxn05421: 8-methyl-nonanoyl-ACP:malonyl-[acyl-carrier-protein] C-acyltransferase (decarboxylating) | H+ + Malonyl-acyl-carrierprotein- + 8-methyl-nonanoyl-ACP => CO2 + ACP + 10-methyl-3-oxo-undecanoyl-ACP | cytosol | 2.3.1.0 | peg.866 and peg.867 | -
rxn05422: 10-methyl-3-oxo-undecanoyl-ACP:NADP+ oxidoreductase | NADPH + H+ + 10-methyl-3-oxo-undecanoyl-ACP <=> NADP + 10-methyl-3-hydroxy-undecanoyl-ACP | cytosol | 1.1.1.0 | peg.1109 | -
rxn05423: 10-methyl-3-hydroxy-undecanoyl-ACP hydro-lyase | 10-methyl-3-hydroxy-undecanoyl-ACP <=> H2O + 10-methyl-trans-undec-2-enoyl-ACP | cytosol | 4.2.1.0 | peg.1968 | -
rxn05448: 10-methyl-trans-undec-2-enoyl-ACP:NAD+ oxidoreductase (A-specific) | NADH + H+ + 10-methyl-trans-undec-2-enoyl-ACP => NAD + 10-methyl-undecanoyl-ACP | cytosol | 1.3.1.0 | peg.893 | -
rxn05425: 10-methyl-undecanoyl-ACP:malonyl-[acyl-carrier-protein] C-acyltransferase (decarboxylating) | H+ + Malonyl-acyl-carrierprotein- + 10-methyl-undecanoyl-ACP => CO2 + ACP + 12-methyl-3-oxo-tridecanoyl-ACP | cytosol | 2.3.1.0 | peg.866 and peg.867 | -
rxn05426: 12-methyl-3-oxo-tridecanoyl-ACP:NADP+ oxidoreductase | NADPH + H+ + 12-methyl-3-oxo-tridecanoyl-ACP <=> NADP + 12-methyl-3-hydroxy-tridecanoyl-ACP | cytosol | 1.1.1.0 | peg.1109 | -
rxn05427: 12-methyl-3-hydroxy-tridecanoyl-ACP hydro-lyase | 12-methyl-3-hydroxy-tridecanoyl-ACP <=> H2O + 12-methyl-trans-tridec-2-enoyl-ACP | cytosol | 4.2.1.0 | peg.1968 | -
rxn05449: 12-methyl-trans-tridec-2-enoyl-ACP:NAD+ oxidoreductase (A-specific) | NADH + H+ + 12-methyl-trans-tridec-2-enoyl-ACP => NAD + 12-methyl-tridecanoyl-ACP | cytosol | 1.3.1.0 | peg.893 | -
rxn05429: 12-methyl-tridecanoyl-ACP:malonyl-[acyl-carrier-protein] C-acyltransferase (decarboxylating) | H+ + Malonyl-acyl-carrierprotein- + 12-methyl-tridecanoyl-ACP => CO2 + ACP + 14-methyl-3-oxo-pentadecanoyl-ACP | cytosol | 2.3.1.0 | peg.866 and peg.867 | -
rxn05430: 14-methyl-3-oxo-pentadecanoyl-ACP:NADP+ oxidoreductase | NADPH + H+ + 14-methyl-3-oxo-pentadecanoyl-ACP <=> NADP + 14-methyl-3-hydroxy-pentadecanoyl-ACP | cytosol | 1.1.1.0 | peg.1109 | -
rxn05431: 14-methyl-3-hydroxy-pentadecanoyl-ACP hydro-lyase | 14-methyl-3-hydroxy-pentadecanoyl-ACP <=> H2O + 14-methyl-trans-pentadec-2-enoyl-ACP | cytosol | 4.2.1.0 | peg.1968 | -
rxn05450: 14-methyl-trans-pentadec-2-enoyl-ACP:NAD+ oxidoreductase (A-specific) | NADH + H+ + 14-methyl-trans-pentadec-2-enoyl-ACP => NAD + 14-methyl-pentadecanoyl-ACP | cytosol | 1.3.1.0 | peg.893 | -
rxn02222: Indole-3-acetamide amidohydrolase | H2O + Indole-3-acetamide => NH3 + Indoleacetate | cytosol | 3.5.1.4 | peg.1904 | -
rxn05147: D-Glucose-ABC transport | H2O [cytosol] + ATP [cytosol] + D-Glucose [extracellular] => ADP [cytosol] + Phosphate [cytosol] + D-Glucose [cytosol] + H+ [cytosol] | several | 7.5.2.- | peg.211 | -
rxn00608: 6-Phospho-beta-D-glucosyl-(1,4)-D-gluxose glucohydrolase | H2O + cellobiose 6-phoshate <=> D-Glucose + D-glucose-6-phosphate | cytosol | 3.2.1.86 | peg.263 | -
rxn05563: Glucose-6-phosphate transport via phosphate antiport | 2 Phosphate [cytosol] + D-glucose-6-phosphate [extracellular] <=> 2 Phosphate [extracellular] + D-glucose-6-phosphate [cytosol] | several | - | peg.219 | -
rxn05226: Glucose-phosphotransferase (PTS) system | D-Glucose [extracellular] + Phosphoenolpyruvate [cytosol] <=> Pyruvate [cytosol] + D-glucose-6-phosphate [cytosol] | several | - | (peg.1298) or (peg.239) or (peg.2411) | -
rxn05567: Galactitol transport via PEP:Pyr PTS | Phosphoenolpyruvate [cytosol] + Dulcose [extracellular] <=> Pyruvate [cytosol] + Galactitol 1-phosphate [cytosol] | several | - | peg.242 and peg.243 and peg.244 | -
rxn10865: Lactose transport via PEP:Pyr PTS | Phosphoenolpyruvate [cytosol] + LACT [extracellular] <=> Pyruvate [cytosol] + Lactose-6-phosphate [cytosol] | several | - | peg.2065 and peg.2066 | -
rxn09167: pyruvate oxidase | H2O + Pyruvate + Ubiquinone-8 => CO2 + Acetate + Ubiquinol-8 | cytosol | 1.2.2.2, 1.2.5.1 | peg.2412 | -
rxn05560: D-fructose transport via PEP:Pyr PTS | Phosphoenolpyruvate [cytosol] + D-Fructose [extracellular] <=> Pyruvate [cytosol] + D-fructose-1-phosphate [cytosol] | several | - | peg.671 | -
rxn05485: N-Acetyl-D-glucosamine transport via PEP:Pyr PTS | Phosphoenolpyruvate [cytosol] + N-Acetyl-D-glucosamine [extracellular] <=> Pyruvate [cytosol] + N-Acetyl-D-glucosamine 6-phosphate [cytosol] | several | - | (peg.1598) or (peg.262) | -
rxn02005: trehalose transport via PEP:Pyr PTS | Phosphoenolpyruvate [cytosol] + TRHL [extracellular] <=> Pyruvate [cytosol] + Trehalose 6-phosphate [cytosol] | several | 2.7.1.69 | peg.445 | -
rxn05610: D-mannose transport via PEP:Pyr PTS | Phosphoenolpyruvate [cytosol] + D-Mannose [extracellular] <=> Pyruvate [cytosol] + D-mannose-6-phosphate [cytosol] | several | - | peg.2521 | -
rxn05655: sucrose transport via PEP:Pyr PTS | Phosphoenolpyruvate [cytosol] + Sucrose [extracellular] <=> Pyruvate [cytosol] + 6-Phosphosucrose [cytosol] | several | - | peg.2252 | -
rxn05617: mannitol transport via PEP:Pyr PTS | Phosphoenolpyruvate [cytosol] + D-Mannitol [extracellular] <=> Pyruvate [cytosol] + D-mannitol-1-phosphate [cytosol] | several | - | peg.2032 and peg.2034 | -
rxn05607: maltose transport via PEP:Pyr PTS | Phosphoenolpyruvate [cytosol] + Maltose [extracellular] <=> Pyruvate [cytosol] + maltose-6-phosphate [cytosol] | several | - | peg.239 | -
rxn03909: 1-Deoxy-D-xylulose-5-phosphate pyruvate-lyase (carboxylating) | Pyruvate + H+ + Glyceraldehyde3-phosphate => CO2 + 1-deoxy-D-xylulose5-phosphate | cytosol | 2.2.1.7 | GAPFILLING | -
rxn10187: Mannose-6-phosphate transport via phosphate antiport | 2 Phosphate [cytosol] + D-mannose-6-phosphate [extracellular] <=> 2 Phosphate [extracellular] + D-mannose-6-phosphate [cytosol] | several | - | peg.219 | -
rxn01977: alpha-D-Glucose 6-phosphate ketol-isomerase | D-glucose-6-phosphate <=> beta-D-Glucose 6-phosphate | cytosol | 5.1.3.15 | peg.845 | -
rxn09992: Salicin 6-phosphate glucohydrolase | H2O + Salicin-6P <=> D-glucose-6-phosphate + Saligenin | cytosol | 3.2.1.86 | peg.263 | -
rxn08025: Arbutin 6-phosphate glucohydrolase | H2O + Arbutin-6P <=> D-glucose-6-phosphate + Quinol | cytosol | 3.2.1.86 | peg.263 | -
rxn00704: alpha-D-Glucose 1-phosphate 1,6-phosphomutase | Glucose-1-phosphate <=> D-glucose-6-phosphate | cytosol | 5.4.2.5 | GAPFILLING | -
rxn05252: FACOAL170(ISO) | ATP + CoA + H+ + fa11 => PPi + AMP + fa11coa | cytosol | 6.2.1.3 | (peg.231) or (peg.547) | -
rxn05173: L-Arabinose-ABC transport | H2O [cytosol] + ATP [cytosol] + L-Arabinose [extracellular] => ADP [cytosol] + Phosphate [cytosol] + H+ [cytosol] + L-Arabinose [cytosol] | several | - | peg.211 | -
rxn01291: L-Arabitol:NADP+ 1-oxidoreductase | NADP + L-Lyxitol <=> NADPH + H+ + L-Arabinose | cytosol | 1.1.1.21 | (peg.1657) or (peg.674) | -
rxn05536: Dipeptide transport via ABC system (met-ala) | H2O [cytosol] + ATP [cytosol] + met-L-ala-L [extracellular] => ADP [cytosol] + Phosphate [cytosol] + H+ [cytosol] + met-L-ala-L [cytosol] | several | 3.A.1.5.- | (peg.205) or (peg.234) or (peg.869 and peg.870 and peg.871 and peg.872 and peg.873 and peg.874 and peg.875 and peg.876 and peg.877 and peg.878) | -
rxn05155: L-Glutamine-ABC transport | H2O [cytosol] + ATP [cytosol] + L-Glutamine [extracellular] => ADP [cytosol] + Phosphate [cytosol] + L-Glutamine [cytosol] + H+ [cytosol] | several | 3.6.3.21, 7.4.2.1 | peg.1726 | -
rxn05544: Dipeptide transport via ABC system (ala-leu) | H2O [cytosol] + ATP [cytosol] + Ala-Leu [extracellular] => ADP [cytosol] + Phosphate [cytosol] + H+ [cytosol] + Ala-Leu [cytosol] | several | 3.6.3.23, 3.A.1.5.- | (peg.205) or (peg.234) or (peg.869 and peg.870 and peg.871 and peg.872 and peg.873 and peg.874 and peg.875 and peg.876 and peg.877 and peg.878) | -
rxn05549: Deoxyribose transport via ABC system | H2O [cytosol] + ATP [cytosol] + Thyminose [extracellular] => ADP [cytosol] + Phosphate [cytosol] + H+ [cytosol] + Thyminose [cytosol] | several | 3.6.3.17 | peg.266 | -
rxn05616: magnesium transport in/out via permease (no H+) | Mg_Mg [extracellular] => Mg_Mg [cytosol] | several | 1.A.35.-.- | (peg.2222) or (peg.2251) or (peg.891) | -
rxn02186: 2,3-Dihydroxy-3-methylbutanoate:NADP+ oxidoreductase (isomerizing) | NADPH + H+ + ALCTT <=> NADP + 2,3-Dihydroxy-isovalerate | cytosol | 1.1.1.86 | peg.1926 | -
rxn12848: Gly-Cys ABC transporters | H2O [cytosol] + ATP [cytosol] + Gly-Cys [extracellular] => ADP [cytosol] + Phosphate [cytosol] + Gly-Cys [cytosol] | several | 3.A.1.5.- | (peg.205) or (peg.234) or (peg.869 and peg.870 and peg.871 and peg.872 and peg.873 and peg.874 and peg.875 and peg.876 and peg.877 and peg.878) | -
rxn00369: GTP:cytidine 5'-phosphotransferase | GTP + Cytidine <=> GDP + CMP | cytosol | 2.7.1.48 | peg.1486 | -
rxn05614: L-methionine R-oxide transport via ABC system | H2O [cytosol] + ATP [cytosol] + L-methionine R-oxide [extracellular] => ADP [cytosol] + Phosphate [cytosol] + H+ [cytosol] + L-methionine R-oxide [cytosol] | several | - | peg.2328 | -
rxn09692: choline transport via proton symport | H+ [extracellular] + Choline [extracellular] => H+ [cytosol] + Choline [cytosol] | several | - | peg.2495 | -
rxn10304: isopentadecanoyl-lipoteichoic acid synthesis (n=24), linked, glucose substituted | 24 UDP-glucose + Isopentadecanoyllipoteichoic acid (n=24), linked, unsubstituted <=> 24 UDP + Isopentadecanoyllipoteichoic acid (n=24), linked, glucose substituted | cytosol | 2.4.1.52 | peg.537 | -
rxn05557: iron (III) dicitrate transport via ABC system | H2O [cytosol] + ATP [cytosol] + 2 Citrate [extracellular] + fe3 [extracellular] => ADP [cytosol] + Phosphate [cytosol] + H+ [cytosol] + 2 Citrate [cytosol] + fe3 [cytosol] | several | - | peg.582 | -
rxn00056: Fe(II):oxygen oxidoreductase | O2 + 4 H+ + 4 Fe2+ <=> 2 H2O + 4 fe3 | cytosol | 1.16.3.1 | peg.2008 | -
rxn10283: isoheptadecanoyl-UDP-glucosyltransferase (monoglucosyl) | UDP-glucose + 1,2-Diisoheptadecanoyl-sn-glycerol <=> UDP + Monoglucosyl-1,2 diisoheptadecanoylglycerol | cytosol | - | peg.899 | -
rxn10274: isoheptadecanoyl-UDP-glucosyltransferase (diglucosyl) | UDP-glucose + Monoglucosyl-1,2 diisoheptadecanoylglycerol <=> UDP + Diglucosyl-1,2 diisoheptadecanoylglycerol | cytosol | - | peg.899 | -
rxn10292: isoheptadecanoyl-lipoteichoic acid synthesis (n=24), linked, unsubstituted | 24 CDPglycerol + Diglucosyl-1,2 diisoheptadecanoylglycerol <=> 24 CMP + Isoheptadecanoyllipoteichoic acid (n=24), linked, unsubstituted | cytosol | 2.7.8.12 | INITIALGAPFILLING | -
rxn10310: isoheptadecanoyl-lipoteichoic acid synthesis (n=24), linked, N-acetylglucosamine substituted | 24 UDP-N-acetylglucosamine + Isoheptadecanoyllipoteichoic acid (n=24), linked, unsubstituted <=> 24 UDP + Isoheptadecanoyllipoteichoic acid (n=24), linked, N-acetyl-D-glucosamine | cytosol | 2.7.8.- | peg.718 | -
rxn10319: isoheptadecanoyl-lipoteichoic acid synthesis (n=24), unlinked, D-alanine substituted | 24 ATP + 24 D-Alanine + Isoheptadecanoyllipoteichoic acid (n=24), linked, unsubstituted => 24 PPi + 24 AMP + Isoheptadecanoyllipoteichoic acid (n=24), linked, D-alanine substituted | cytosol | - | peg.818 | -
rxn10301: isoheptadecanoyl-lipoteichoic acid synthesis (n=24), linked, glucose substituted | 24 UDP-glucose + Isoheptadecanoyllipoteichoic acid (n=24), linked, unsubstituted <=> 24 UDP + Isoheptadecanoyllipoteichoic acid (n=24), linked, glucose substituted | cytosol | 2.4.1.52 | peg.537 | -
rxn05201: Hypoxanthine ion-coupled transport | H+ [extracellular] + HYXN [extracellular] <=> H+ [cytosol] + HYXN [cytosol] | several | - | peg.2128 | -
rxn07584: ATP:lipoate adenylyltransferase | ATP + H+ + Lipoate <=> PPi + Lipoyl-AMP | cytosol | 2.7.7.63 | peg.561 and peg.909 | -
rxn03906 | NADH + O2 + 2 H+ + 1-Hydroxy-2-naphthoate => H2O + NAD + CO2 + 1,2-Naphthalenediol | cytosol | 1.14.13.1 | peg.2181 | -
rxn03483: 2',3'-Cyclic GMP 3'-nucleotidohydrolase | H2O + 2',3'-Cyclic GMP => Gp | cytosol | 3.1.4.16 | (peg.143) or (peg.906) | -
rxn05229: NCAIR synthetase and NCAIR mutase | ATP + H2CO3 + AIR => ADP + Phosphate + H+ + 5'-Phosphoribosyl-4-carboxy-5-aminoimidazole | cytosol | - | peg.944 and peg.945 | -
rxn10042: ATP synthase (four protons for one ATP) | ADP [cytosol] + Phosphate [cytosol] + 4 H+ [extracellular] <=> H2O [cytosol] + ATP [cytosol] + 3 H+ [cytosol] | several | 3.6.3.14, 7.1.2.2 | peg.1971 and peg.1972 and peg.1973 and peg.1974 and peg.1975 and peg.1976 and peg.1977 and peg.1978 and peg.1979 | -
rxn05505: arsenobetaine transport in via proton symport | H+ [extracellular] + ARSENOBETAINE [extracellular] <=> H+ [cytosol] + ARSENOBETAINE [cytosol] | several | - | (peg.1224) or (peg.2060) | -
rxn01343: ATP:Sedoheptulose 7-phosphate 1-phosphotransferase | ATP + Sedoheptulose7-phosphate <=> ADP + Sedoheptulose 1,7-bisphosphate | cytosol | 2.7.1.11 | peg.1571 | -
rxn10286: isopentadecanoyl-UDP-glucosyltransferase (monoglucosyl) | UDP-glucose + 1,2-Diisopentadecanoyl-sn-glycerol <=> UDP + Monoglucosyl-1,2 diisopentadecanoylglycerol | cytosol | - | peg.899 | -
rxn10277: isopentadecanoyl-UDP-glucosyltransferase (diglucosyl) | UDP-glucose + Monoglucosyl-1,2 diisopentadecanoylglycerol <=> UDP + Diglucosyl-1,2 diisopentadecanoylglycerol | cytosol | - | peg.899 | -
rxn05187: Vitamin ABC transport | H2O [cytosol] + ATP [cytosol] + Vitamin B12 [extracellular] => ADP [cytosol] + Phosphate [cytosol] + H+ [cytosol] + Vitamin B12 [cytosol] | several | - | peg.581 | -
rxn04745: salicylate,NADH:oxygen oxidoreductase | NADH + O2 + 2 H+ + 4-Hydroxymethylsalicylate => H2O + NAD + CO2 + 4-Hydroxymethylcatechol | cytosol | 1.14.13.1 | peg.2181 | -
rxn02853: Imidazole acetaldehyde:NAD+ oxidoreductase | H2O + NAD + Imidazole acetaldehyde <=> NADH + 2 H+ + 4-Imidazoleacetate | cytosol | 1.2.1.3 | (peg.1789) or (peg.1991) | -
rxn05307: SERt2 | L-Serine [extracellular] + H+ [extracellular] <=> L-Serine [cytosol] + H+ [cytosol] | several | 2.A.42.-.- | (peg.1569) or (peg.2311 and peg.2312) | -
rxn10168: Potassium ABC transporter | H2O [cytosol] + ATP [cytosol] + K+ [extracellular] => ADP [cytosol] + Phosphate [cytosol] + H+ [cytosol] + K+ [cytosol] | several | 3.6.3.10, 3.6.3.12, 7.2.2.d | (peg.1945 and peg.1946 and peg.1947) or (peg.70 and peg.71 and peg.72) | -
rxn10288: isohexadecanoyl-UDP-glucosyltransferase (monoglucosyl) | UDP-glucose + 1,2-Diisohexadecanoyl-sn-glycerol <=> UDP + Monoglucosyl-1,2 diisohexadecanoylglycerol | cytosol | - | peg.899 | -
rxn10279: isohexadecanoyl-UDP-glucosyltransferase (diglucosyl) | UDP-glucose + Monoglucosyl-1,2 diisohexadecanoylglycerol <=> UDP + Diglucosyl-1,2 diisohexadecanoylglycerol | cytosol | - | peg.899 | -
rxn03975: FMNH2:NADP+ oxidoreductase | NADPH + FMN + H+ => NADP + FMNH2 | cytosol | 1.5.1.29 | peg.335 | -
rxn05189: Fe(III)dicitrate-ABC transport | H2O [cytosol] + ATP [cytosol] + Fe(III)dicitrate [extracellular] => ADP [cytosol] + Phosphate [cytosol] + H+ [cytosol] + Fe(III)dicitrate [cytosol] | several | 3.6.3.34, 7.2.2.r | peg.582 | -
rxn05145: Orthophosphate-ABC transport | H2O [cytosol] + ATP [cytosol] + Phosphate [extracellular] <=> ADP [cytosol] + 2 Phosphate [cytosol] + H+ [cytosol] | several | 3.6.3.27, 3.A.1.7.-, 7.3.2.1 | peg.1261 and peg.1263 and peg.1264 | -
rxn05460: 3-Oxooctodecanoyl-ACP:malonyl-[acyl-carrier-protein] C-acyltransferase (decarboxylating) | H+ + hexadecanoyl-acp + Malonyl-acyl-carrierprotein- => CO2 + ACP + 3-Oxooctodecanoyl-ACP | cytosol | 2.3.1.0 | peg.866 and peg.867 | -
rxn05461: 3-Hydroxyoctodecanoyl-ACP:NADP+ oxidoreductase | NADPH + H+ + 3-Oxooctodecanoyl-ACP <=> NADP + 3-Hydroxyoctodecanoyl-ACP | cytosol | 1.1.1.0 | peg.1109 | -
rxn05462: trans-Octodec-2-enoyl-ACP hydro-lyase | 3-Hydroxyoctodecanoyl-ACP <=> H2O + trans-Octodec-2-enoyl-ACP | cytosol | 4.2.1.0 | peg.1968 | -
rxn05464: trans-Octodec-2-enoyl-ACP:NAD+ oxidoreductase (A-specific) | NADH + H+ + trans-Octodec-2-enoyl-ACP => NAD + Octodecanoyl-ACP | cytosol | 1.3.1.0 | peg.893 | -
rxn10281: myristoyl-UDP-glucosyltransferase (monoglucosyl) | UDP-glucose + 1,2-Diacyl-sn-glycerol ditetradecanoyl <=> UDP + Monoglucosyl-1,2 dimyristoylglycerol | cytosol | - | peg.899 | -
rxn10272: myristoyl-UDP-glucosyltransferase (diglucosyl) | UDP-glucose + Monoglucosyl-1,2 dimyristoylglycerol <=> UDP + Diglucosyl-1,2 dimyristoylglycerol | cytosol | - | peg.899 | -
rxn05555: iron (II) transport via ABC system | H2O [cytosol] + ATP [cytosol] + Fe2+ [extracellular] => ADP [cytosol] + Phosphate [cytosol] + H+ [cytosol] + Fe2+ [cytosol] | several | - | (peg.2423) or (peg.2456) | -
rxn03241: (S)-3-Hydroxytetradecanoyl-CoA hydro-lyase | (S)-3-Hydroxytetradecanoyl-CoA <=> H2O + (2E)-Tetradecenoyl-CoA | cytosol | 4.2.1.17 | peg.229 | -
rxn10014: acyl-CoA dehydrogenase (tetradecanoyl-CoA) | NADH + H+ + (2E)-Tetradecenoyl-CoA => NAD + Myristoyl-CoA | cytosol | 1.3.99.3 | (peg.173) or (peg.2160) | -
rxn05507: arsenite transporter via uniport | Arsenite [cytosol] <=> Arsenite [extracellular] | several | - | (peg.1643) or (peg.2610) | -
rxn00212: UDPglucose pyrophosphohydrolase | H2O + UDP-glucose => Glucose-1-phosphate + UMP | cytosol | 3.6.1.8 | peg.806 | -
rxn05579: betaine (glycine betaine) transport in/out via proton symport | H+ [extracellular] + BET [extracellular] <=> H+ [cytosol] + BET [cytosol] | several | 2.A.1.6.- | (peg.1224) or (peg.2060) | -
rxn10299: myristoyl-lipoteichoic acid synthesis (n=24), linked, glucose substituted | 24 UDP-glucose + Myristoyllipoteichoic acid (n=24), linked, unsubstituted <=> 24 UDP + Myristoyllipoteichoic acid (n=24), linked, glucose substituted | cytosol | 2.4.1.52 | peg.537 | -
rxn12851: Gly-Try ABC transporters | H2O [cytosol] + ATP [cytosol] + Gly-Tyr [extracellular] => ADP [cytosol] + Phosphate [cytosol] + Gly-Tyr [cytosol] | several | 3.A.1.5.- | (peg.205) or (peg.234) or (peg.869 and peg.870 and peg.871 and peg.872 and peg.873 and peg.874 and peg.875 and peg.876 and peg.877 and peg.878) | -
rxn09699: alpha-ketoglutarate/malate transporter | 2-Oxoglutarate [cytosol] + L-Malate [extracellular] <=> 2-Oxoglutarate [extracellular] + L-Malate [cytosol] | several | - | peg.2574 | -
rxn05247: FACOAL140(ISO) | ATP + CoA + H+ + fa1 => PPi + AMP + fa1coa | cytosol | 6.2.1.3 | (peg.231) or (peg.547) | -
rxn01103: 3-Phospho-D-glyceroyl phosphate phosphohydrolase | H2O + 1,3-Bisphospho-D-glycerate => Phosphate + 2 H+ + 3-Phosphoglycerate | cytosol | 3.6.1.7 | peg.1279 | -
rxn05223: Biotin ABC transporter | H2O [cytosol] + ATP [cytosol] + BIOT [extracellular] => ADP [cytosol] + Phosphate [cytosol] + H+ [cytosol] + BIOT [cytosol] | several | - | peg.2157 | -
rxn08975: NADH dehydrogenase (ubiquinone-8 ) | NADH + H+ + Ubiquinone-8 => NAD + Ubiquinol-8 | cytosol | 1.6.5.2, 1.6.5.3, 1.6.5.9 | (peg.424) or (peg.821) or (peg.824) | -
rxn05534: Dipeptide transport via ABC system (gly-glu) | H2O [cytosol] + ATP [cytosol] + gly-glu-L [extracellular] => ADP [cytosol] + Phosphate [cytosol] + H+ [cytosol] + gly-glu-L [cytosol] | several | - | (peg.205) or (peg.234) or (peg.869 and peg.870 and peg.871 and peg.872 and peg.873 and peg.874 and peg.875 and peg.876 and peg.877 and peg.878) | -
rxn05175: Spermidine-ABC transport | H2O [cytosol] + ATP [cytosol] + Spermidine [extracellular] => ADP [cytosol] + Phosphate [cytosol] + H+ [cytosol] + Spermidine [cytosol] | several | 3.6.3.31 | peg.979 and peg.980 and peg.981 and peg.982 | -
rxn05618: manganese transport in via proton symport | Mn2+ [extracellular] + H+ [extracellular] => Mn2+ [cytosol] + H+ [cytosol] | several | 2.A.55.-.- | peg.985 | -
rxn05559: formate transport in via proton symport | Formate [extracellular] + H+ [extracellular] <=> Formate [cytosol] + H+ [cytosol] | several | - | (peg.2276) or (peg.300) | -
rxn00371: Formate:NAD+ oxidoreductase | NAD + Formate => NADH + CO2 | cytosol | 1.2.1.2 | (peg.175) or (peg.2155) or (peg.2184) | -
rxn07468 | Dehydrosqualene => 6 H+ + 4,4'-Diaponeurosporene | cytosol | 1.14.99.- | peg.2434 | -
rxn00002: Urea-1-carboxylate amidohydrolase | H2O + 3 H+ + Allophanate => 2 CO2 + 2 NH3 | cytosol | 3.5.1.54 | peg.1483 and peg.1484 | -
rxn05149: Manganese-ABC transport | H2O [cytosol] + ATP [cytosol] + Mn2+ [extracellular] => ADP [cytosol] + Phosphate [cytosol] + Mn2+ [cytosol] + H+ [cytosol] | several | 3.6.3.35, 3.A.1.15.-, 7.2.2.c | peg.602 and peg.603 and peg.604 | -
rxn05619: molybdate transport via ABC system | H2O [cytosol] + ATP [cytosol] + Molybdate [extracellular] => ADP [cytosol] + Phosphate [cytosol] + H+ [cytosol] + Molybdate [cytosol] | several | 3.6.3.29, 3.A.1.8.- | peg.2152 and peg.2153 and peg.2154 | -
rxn03239: (S)-3-Hydroxyhexadecanoyl-CoA:NAD+ oxidoreductase | NAD + (S)-3-Hydroxyhexadecanoyl-CoA <=> NADH + H+ + 3-Oxopalmitoyl-CoA | cytosol | 1.1.1.35 | (peg.2223) or (peg.229) | -
rxn05649: D-serine transport in/out via proton symport | H+ [extracellular] + D-Serine [extracellular] <=> H+ [cytosol] + D-Serine [cytosol] | several | 2.A.3.1.- | (peg.1569) or (peg.2311 and peg.2312) | -
rxn05150: Zinc-ABC transport | H2O [cytosol] + ATP [cytosol] + Zn2+ [extracellular] => ADP [cytosol] + Phosphate [cytosol] + Zn2+ [cytosol] + H+ [cytosol] | several | 3.A.1.15.-, 7.2.2.s | peg.1430 and peg.1431 | -
rxn00105: ATP:nicotinamide-nucleotide adenylyltransferase | ATP + Nicotinamide ribonucleotide <=> NAD + PPi | cytosol | 2.7.7.18 | peg.1469 | -
rxn09674: L-lysine reversible transport via proton symport | L-Lysine [extracellular] + H+ [extracellular] => L-Lysine [cytosol] + H+ [cytosol] | several | - | peg.1555 | -
rxn05596: potassium transport out via proton antiport | H+ [extracellular] + K+ [cytosol] <=> H+ [cytosol] + K+ [extracellular] | several | 2.A.37.-.- | peg.968 | -
rxn03246: (S)-Hydroxyoctanoyl-CoA:NAD+ oxidoreductase | NAD + (S)-Hydroxyoctanoyl-CoA <=> NADH + H+ + 3-Oxooctanoyl-CoA | cytosol | 1.1.1.35 | (peg.2223) or (peg.229) | -
rxn02166: 4-Nitrophenyl phosphate phosphohydrolase | H2O + 4-Nitrophenyl phosphate => Phosphate + H+ + PNP | cytosol | 3.1.3.1 | peg.2507 | -
rxn05248: FACOAL150(anteiso) | ATP + CoA + H+ + fa4 => PPi + AMP + fa4coa | cytosol | 6.2.1.3 | (peg.231) or (peg.547) | -
rxn04750: (S)-3-hydroxyacyl-CoA:NAD+ oxidoreductase | NAD + (3S)-3-Hydroxyadipyl-CoA <=> NADH + H+ + 3-Oxoadipyl-CoA | cytosol | 1.1.1.35 | (peg.2223) or (peg.229) | -
rxn01459: 4-Aminobutyraldehyde:NAD+ oxidoreductase | H2O + NADP + 4-Aminobutanal <=> NADPH + 2 H+ + GABA | cytosol | 1.2.1.3 | (peg.1789) or (peg.1991) | -
rxn01851: 4-aminobutanal:NAD+ 1-oxidoreductase | H2O + NAD + 4-Aminobutanal <=> NADH + 2 H+ + GABA | cytosol | 1.2.1.3 | (peg.1789) or (peg.1991) | -
rxn03242: (S)-3-Hydroxydodecanoyl-CoA:NAD+ oxidoreductase | NAD + (S)-3-Hydroxydodecanoyl-CoA <=> NADH + H+ + 3-Oxododecanoyl-CoA | cytosol | 1.1.1.35 | (peg.2223) or (peg.229) | -
rxn05539: Dipeptide transport via ABC system (cgly) | H2O [cytosol] + ATP [cytosol] + Cys-Gly [extracellular] => ADP [cytosol] + Phosphate [cytosol] + H+ [cytosol] + Cys-Gly [cytosol] | several | 3.6.3.23, 3.A.1.5.- | (peg.205) or (peg.234) or (peg.869 and peg.870 and peg.871 and peg.872 and peg.873 and peg.874 and peg.875 and peg.876 and peg.877 and peg.878) | -
rxn10280: palmitoyl-UDP-glucosyltransferase (monoglucosyl) | UDP-glucose + 1,2-Diacyl-sn-glycerol dihexadecanoyl <=> UDP + Monoglucosyl-1,2 dipalmitoylglycerol | cytosol | - | peg.899 | -
rxn10271: palmitoyl-UDP-glucosyltransferase (diglucosyl) | UDP-glucose + Monoglucosyl-1,2 dipalmitoylglycerol <=> UDP + Diglucosyl-1,2 dipalmitoylglycerol | cytosol | - | peg.899 | -
rxn05506: Arsenate transporter | Arsenate [cytosol] => Arsenate [extracellular] | several | - | (peg.1643) or (peg.2610) | -
rxn10307: palmitoyl-lipoteichoic acid synthesis (n=24), linked, N-acetylglucosamine substituted | 24 UDP-N-acetylglucosamine + Palmitoyllipoteichoic acid (n=24), linked, unsubstituted <=> 24 UDP + Palmitoyllipoteichoic acid (n=24), linked, N-acetyl-D-glucosamine | cytosol | 2.7.8.- | peg.718 | -
rxn10308: myristoyl-lipoteichoic acid synthesis (n=24), linked, N-acetylglucosamine substituted | 24 UDP-N-acetylglucosamine + Myristoyllipoteichoic acid (n=24), linked, unsubstituted <=> 24 UDP + Myristoyllipoteichoic acid (n=24), linked, N-acetyl-D-glucosamine | cytosol | 2.7.8.- | peg.718 | -
rxn05249: FACOAL150(ISO) | ATP + CoA + H+ + fa3 => PPi + AMP + fa3coa | cytosol | 6.2.1.3 | (peg.231) or (peg.547) | -
rxn05184: Choline ABC transport | H2O [cytosol] + ATP [cytosol] + Choline sulfate [extracellular] => ADP [cytosol] + Phosphate [cytosol] + H+ [cytosol] + Choline sulfate [cytosol] | several | - | peg.2319 and peg.2320 and peg.2321 and peg.2322 | -
rxn02788: 4-oxalocrotonate tautomerase | 2-Hydroxymuconate <=> 4-Oxalocrotonate | cytosol | 5.3.2.- | peg.1238 | -
rxn10052: adenylate kinase (Inorganic triphosphate) | AMP + H+ + Triphosphate <=> ADP + PPi | cytosol | 2.7.4.3 | peg.2104 | -
rxn05206: Potassium uptake | K+ [extracellular] <=> K+ [cytosol] | several | 1.A.1.-.- | peg.356 | -
rxn05541: Dipeptide transport via ABC system (ala-glu) | H2O [cytosol] + ATP [cytosol] + ala-L-glu-L [extracellular] => ADP [cytosol] + Phosphate [cytosol] + H+ [cytosol] + ala-L-glu-L [cytosol] | several | 3.A.1.5.- | (peg.205) or (peg.234) or (peg.869 and peg.870 and peg.871 and peg.872 and peg.873 and peg.874 and peg.875 and peg.876 and peg.877 and peg.878) | -
rxn05547: Dipeptide transport via ABC system (gly-gln) | H2O [cytosol] + ATP [cytosol] + Gly-Gln [extracellular] => ADP [cytosol] + Phosphate [cytosol] + H+ [cytosol] + Gly-Gln [cytosol] | several | 3.6.3.23, 3.A.1.5.- | (peg.205) or (peg.234) or (peg.869 and peg.870 and peg.871 and peg.872 and peg.873 and peg.874 and peg.875 and peg.876 and peg.877 and peg.878) | -
rxn05219: L-Methionine ABC transport | H2O [cytosol] + ATP [cytosol] + L-Methionine [extracellular] => ADP [cytosol] + Phosphate [cytosol] + L-Methionine [cytosol] + H+ [cytosol] | several | 3.6.3.22 | peg.2328 | -
rxn05244: Branched chain amino acid:H+ symporter (Isoleucine) | H+ [extracellular] + L-Isoleucine [extracellular] <=> H+ [cytosol] + L-Isoleucine [cytosol] | several | - | (peg.1282) or (peg.184) or (peg.301) | -
rxn10285: isotetradecanoyl-UDP-glucosyltransferase (monoglucosyl) | UDP-glucose + 1,2-Diisotetradecanoyl-sn-glycerol <=> UDP + Monoglucosyl-1,2 diisotetradecanoylglycerol | cytosol | - | peg.899 | -
rxn10276: isotetradecanoyl-UDP-glucosyltransferase (diglucosyl) | UDP-glucose + Monoglucosyl-1,2 diisotetradecanoylglycerol <=> UDP + Diglucosyl-1,2 diisotetradecanoylglycerol | cytosol | - | peg.899 | -
rxn10312: isotetradecanoyl-lipoteichoic acid synthesis (n=24), linked, N-acetylglucosamine substituted | 24 UDP-N-acetylglucosamine + Isotetradecanoyllipoteichoic acid (n=24), linked, unsubstituted <=> 24 UDP + Isotetradecanoyllipoteichoic acid (n=24), linked, N-acetyl-D-glucosamine | cytosol | 2.7.8.- | peg.718 | -
rxn05546: Dipeptide transport via ABC system (gly-asn) | H2O [cytosol] + ATP [cytosol] + gly-asn-L [extracellular] => ADP [cytosol] + Phosphate [cytosol] + H+ [cytosol] + gly-asn-L [cytosol] | several | 3.A.1.5.- | (peg.205) or (peg.234) or (peg.869 and peg.870 and peg.871 and peg.872 and peg.873 and peg.874 and peg.875 and peg.876 and peg.877 and peg.878) | -
rxn03244: (S)-Hydroxydecanoyl-CoA:NAD+ oxidoreductase | NAD + (S)-Hydroxydecanoyl-CoA <=> NADH + H+ + 3-Oxodecanoyl-CoA | cytosol | 1.1.1.35 | (peg.2223) or (peg.229) | -